De Novo Triacylglycerol Biosynthesis TG(16:0/22:0/18:1(9Z)) (SMP0017722, PW018597)

Organism: Homo sapiens
Category: Metabolite Pathway / Metabolic

Description:
A triglyceride (TG, triacylglycerol, TAG, or triacylglyceride) is an ester derived from glycerol and three fatty acids. Triglycerides are the main constituents of body fat in humans and other animals, as well as vegetable fat. They are also present in the blood to enable the bidirectional transference of adipose fat and blood glucose from the liver, and are a major component of human skin oils. (Wikipedia) De novo biosynthesis of triglycerides is also known as the phosphatidic acid pathway, and it is mainly associated with the liver and adipose tissue. All membrane-localized enzymes are coloured dark green in the image. First, dihydroxyacetone phosphate (or glycerone phosphate) from glycolysis is used by the cytosolic enzyme glycerol-3-phosphate dehydrogenase [NAD(+)] to synthesize sn-glycerol 3-phosphate. Second, the mitochondrial outer membrane enzyme glycerol-3-phosphate acyltransferase esterifies an acyl-group to the sn-1 position of sn-glycerol 3-phosphate to form 1-acyl-sn-glycerol 3-phosphate (lysophosphatidic acid or LPA). The next three steps are localized to the endoplasmic reticulum membrane. The enzyme 1-acyl-sn-glycerol-3-phosphate acyltransferase converts LPA into phosphatidic acid (1,2-diacyl-sn-glycerol 3-phosphate) by esterifying an acyl-group to the sn-2 position of the glycerol backbone. Next, magnesium-dependent phosphatidate phosphatase catalyzes the conversion of phosphatidic acid into diacylglycerol. Last, the enzyme diacylglycerol O-acyltransferase synthesizes triacylglycerol from diacylglycerol and a fatty acyl-CoA.

Steps:
1. NADH + Dihydroxyacetone phosphate + Hydrogen Ion => NAD + Glycerol 3-phosphate; catalyst: Glycerol-3-phosphate dehydrogenase [NAD(+)], cytoplasmic (GPD1)
2. Palmityl-CoA + Glycerol 3-phosphate => Coenzyme A + LPA(16:0/0:0); catalyst: Glycerol-3-phosphate acyltransferase 1, mitochondrial (GPAM)
3. Docosanoyl-CoA + LPA(16:0/0:0) => Coenzyme A + PA(16:0/22:0); catalyst: 1-acyl-sn-glycerol-3-phosphate acyltransferase alpha (AGPAT1)
4. Water + PA(16:0/22:0) => DG(16:0/22:0/0:0) + Phosphate; catalyst: Phosphatidate phosphatase LPIN1 (LPIN1)
5. DG(16:0/22:0/0:0) + Oleoyl-CoA => Coenzyme A + TG(16:0/22:0/18:1(9Z)); catalyst: Diacylglycerol O-acyltransferase 1 (DGAT1)

Linked pathways:
Glycolysis via Dihydroxyacetone phosphate

Proteins:
1-acyl-sn-glycerol-3-phosphate acyltransferase alpha (AGPAT1, Q99943); Diacylglycerol O-acyltransferase 1 (DGAT1, O75907); Glycerol-3-phosphate acyltransferase 1, mitochondrial (GPAM, Q9HCL2); Glycerol-3-phosphate dehydrogenase [NAD(+)], cytoplasmic (GPD1, P21695); Phosphatidate phosphatase LPIN1 (LPIN1, Q14693)

Metabolites:
Coenzyme A; DG(16:0/22:0/0:0); Dihydroxyacetone phosphate; Docosanoyl-CoA; Glycerol 3-phosphate; Hydrogen Ion; LPA(16:0/0:0); NAD; NADH; Oleoyl-CoA; PA(16:0/22:0); Palmityl-CoA; Phosphate; TG(16:0/22:0/18:1(9Z)); Water

References:
PMID 18238778, PMID 21873652, PMID 16214399, PMID 8944226, PMID 24549054, PMID 7772607, PMID 14702039, PMID 17974005